SRR9220233.asm1 (Gibbons-Lab/2021_microbiome_course_data): Glutamate metabolism
Organism: an organism or community that the file does not name
7 reactions and 13 genes.
The model file names no subsystems; reactions are grouped by the subsystem or pathway that their identifiers have in BiGG, VMH, KEGG or MetaCyc, so a group may be only a fragment of its pathway.

1. UDP N acetylglucosamine diphosphorylase (UDPACGLP), EC 2.7.7.23
   N-Acetyl-D-glucosamine 1-phosphate + H+ + UTP <=> Diphosphate + UDP-N-acetyl-D-galactosamine  (cytosol)
   Genes: k141_12_356
   MetaNetX MNXR105047

2. Glutamine synthetase (GLNS), EC 6.3.1.2
   ATP + L-Glutamate + Ammonium => ADP + L-Glutamine + H+ + Phosphate  (cytosol)
   Genes: k141_12_529 or k141_17_155
   Rhea 16169, 16170; KEGG R00253; MetaNetX MNXR100024

3. Glutaminase (GLUN), EC 1.4.1.13, 1.4.7.1, 3.5.1.2, 3.5.1.38, 4.3.3.6, 6.3.4.2, 6.3.5.2, 6.3.5.4, 6.3.5.5
   L-Glutamine + H2O => L-Glutamate + Ammonium  (cytosol)
   Genes: k141_12_249 or k141_12_321 or k141_12_79 or k141_12_80 or (k141_14_3 and k141_14_4)
   Rhea 15889, 15890; KEGG R00256; MetaNetX MNXR100030

4. Glutamate dehydrogenase  NAD (GLUDxi), EC 1.4.1.2, 1.4.1.3, 1.4.1.4
   L-Glutamate + H2O + NAD+ <=> 2-Oxoglutarate + H+ + NADH + Ammonium  (cytosol)
   Genes: k141_20_499
   Rhea 15133, 15134; KEGG R00243; MetaNetX MNXR100085

5. Glutamate dehydrogenase (NADP) (GLUDy), EC 1.4.1.13, 1.4.1.3, 1.4.1.4
   L-Glutamate + H2O + NADP+ <=> 2-Oxoglutarate + H+ + NADPH + Ammonium  (cytosol)
   Genes: k141_20_499 or (k141_12_320 and k141_20_461)
   Rhea 11612, 11613; KEGG R00248; MetaNetX MNXR100086

6. Glutamate synthase  NADH2 (GLUSx), EC 1.4.1.14
   2-Oxoglutarate + L-Glutamine + H+ + NADH => 2 L-Glutamate + NAD+  (cytosol)
   Genes: k141_10_19 or k141_12_320 or k141_12_321 or (k141_12_320 and k141_12_321)
   Rhea 13753, 13754; KEGG R00093; MetaNetX MNXR100289

7. Glutamate synthase (NADPH) (GLUSy), EC 1.4.1.13
   2-Oxoglutarate + L-Glutamine + H+ + NADPH => 2 L-Glutamate + NADP+  (cytosol)
   Genes: k141_10_19 or k141_12_320 or k141_12_321 or (k141_12_320 and k141_12_321) or (k141_12_320 and k141_20_461)
   Rhea 15501, 15502; KEGG R00114; MetaNetX MNXR100291

Genes: k141_12_529, k141_17_155, k141_20_499, k141_12_320, k141_20_461, k141_12_249, k141_12_321, k141_12_79, k141_12_80, k141_14_3, k141_14_4, k141_10_19, k141_12_356